Alanine and Aspartate Metabolism in Homo sapiens
Subsystem of NCI_H322M_Zielinski_2017_core (PhysiCelldFBA/dfba_sbml_models), a genome-scale metabolic model of Homo sapiens. It holds 5 reactions and 6 genes.
The model file names no subsystems; reactions are grouped by the subsystem or pathway that their identifiers have in BiGG, VMH, KEGG or MetaCyc, so a group may be only a fragment of its pathway.

1. L-alanine transaminase, EC 2.6.1.2
   2-Oxoglutarate + L-Alanine ⇌ L-Glutamate + Pyruvate  (cytosol)
   Genes: GPT or GPT2

2. aspartate transaminase, EC 2.6.1.1
   2-Oxoglutarate + L-Aspartate ⇌ L-Glutamate + Oxaloacetate  (cytosol)
   Genes: GOT1

3. L-asparaginase (mitochondrial), EC 3.5.1.1, 3.5.1.38, 3.5.5.4
   L-Asparagine + H2O → L-Aspartate + Ammonium  (mitochondrion)
   Genes: ASRGL1

4. aspartate transaminase, EC 2.6.1.1
   2-Oxoglutarate + L-Aspartate ⇌ L-Glutamate + Oxaloacetate  (mitochondrion)
   Genes: GOT2

5. asparagine synthase (glutamine-hydrolysing), EC 6.3.5.4
   L-Aspartate + ATP + L-Glutamine + H2O → AMP + L-Asparagine + L-Glutamate + H+ + Diphosphate  (cytosol)
   Genes: ASNS or ASNS or ASNS